mitoMAP (inclusive Mouse-GEM GPR patch) (james-os/Metabolic-pipeline): Mitochondrial transporters - uncharacterised
Organism: Mus musculus
24 reactions.

- L-Asparagine [cytosol] <=> L-Asparagine [mitochondrion]. ASNtm Unknown amino acid carrier - L-Asparagine, encoded by unknown gene.
- L-Cysteine [cytosol] <=> L-Cysteine [mitochondrion]. r1437 Unknown amino acid carrier - L-Cysteine, encoded by unknown gene.
- L-Glutamine [cytosol] <=> L-Glutamine [mitochondrion]. GLNtm Unknown amino acid carrier - L-Glutamine, encoded by unknown gene.
- L-Proline [cytosol] <=> L-Proline [mitochondrion]. PROtm Unknown amino acid carrier - L-Proline, encoded by unknown gene.
- L-Tyrosine [cytosol] <=> L-Tyrosine [mitochondrion]. r1078 Unknown amino acid carrier - L-Tyrosine, encoded by unknown gene.
- L-Methionine [cytosol] <=> L-Methionine [mitochondrion]. r1436 Unknown amino acid carrier - L-Methionine, encoded by unknown gene.
- L-Phenylalanine [cytosol] <=> L-Phenylalanine [mitochondrion]. r1455 Unknown amino acid carrier - L-Phenylalanine, encoded by unknown gene.
- L-Tryptophan [cytosol] <=> L-Tryptophan [mitochondrion]. TRPtm mitoMap Unknown amino acid carrier - L-Tryptophan, encoded by unknown gene.
- Glycine [cytosol] <=> Glycine [mitochondrion]. GLYtm Unknown amino acid carrier - Glycine, encoded by unknown gene.
- L-Isoleucine [cytosol] <=> L-Isoleucine [mitochondrion]. ILEt5m Unknown amino acid carrier - L-Isoleucine, encoded by unknown gene.
- L-Leucine [cytosol] <=> L-Leucine [mitochondrion]. LEUt5m Unknown amino acid carrier - L-Leucine, encoded by unknown gene.
- L-Valine [cytosol] <=> L-Valine [mitochondrion]. VALt5m Unknown amino acid carrier - L-Valine, encoded by unknown gene.
- L-Alanine [cytosol] <=> L-Alanine [mitochondrion]. r1434 Unknown amino acid carrier - L-Alanine, encoded by unknown gene.
- L-Serine [cytosol] <=> L-Serine [mitochondrion]. r1435 Unknown amino acid carrier - L-Serine, encoded by unknown gene.
- L-Threonine [cytosol] <=> L-Threonine [mitochondrion]. r1440 Unknown amino acid carrier - L-Threonine, encoded by unknown gene.
- beta-Alanine [cytosol] <=> beta-Alanine [mitochondrion]. BALAtmr Beta-alanine reversible mitochondrial transport (diffusion), encoded by unknown gene.
- Urea [cytosol] <=> Urea [mitochondrion]. UREAtm Urea transport, encoded by unknown gene.
- 1.64 Proton Motive Force [cytosol] + Fumarate [mitochondrion] => 1.64 Proton Motive Force [mitochondrion] + Fumarate [cytosol]. FUMtmB mitoMap Fumarate transport, encoded by unknown gene.
- 0.82 Proton Motive Force [mitochondrion] + (R)-3-Hydroxybutanoate [cytosol] <=> 0.82 Proton Motive Force [cytosol] + (R)-3-Hydroxybutanoate [mitochondrion]. BHBtmB mitoMap (R)-3-Hydroxybutanoate mitochondrial transport, encoded by unknown gene.
- 0.82 Proton Motive Force [mitochondrion] + Propanoate [cytosol] <=> 0.82 Proton Motive Force [cytosol] + Propanoate [mitochondrion]. PPAtmB mitoMap Propanoate mitochondrial transport, encoded by unknown gene.
- 0.82 Proton Motive Force [mitochondrion] + Butanoic acid [cytosol] <=> 0.82 Proton Motive Force [cytosol] + Butanoic acid [mitochondrion]. BUTt2mB mitoMap Butyrate mitochondrial transport, encoded by unknown gene.
- 0.82 Proton Motive Force [cytosol] + Formate [mitochondrion] <=> 0.82 Proton Motive Force [mitochondrion] + Formate [cytosol]. FORt2mB mitoMap Formate mitochondrial transport, encoded by unknown gene.
- 0.82 Proton Motive Force [mitochondrion] + Folate [cytosol] <=> 0.82 Proton Motive Force [cytosol] + Folate [mitochondrion]. r0962B mitoMap Folate mitochondrial transport, encoded by unknown gene.
- 0.82 Proton Motive Force [cytosol] + Choline [cytosol] <=> 0.82 Proton Motive Force [mitochondrion] + Choline [mitochondrion]. CHLtmB mitoMap Choline mitochondrial transport, encoded by unknown gene.